Thiamine metabolism - Klebsiella oxytoca CAV1374
KEGG pathway koc00730
Organism: Klebsiella oxytoca CAV1374 (Prokaryotes > Bacteria > Enterobacteria > Klebsiella)
Genes are placed on KEGG's reference pathway by orthology. The organism may not use every step.
Class: Metabolism > Metabolism of cofactors and vitamins

## Thiamine biosynthesis, prokaryotes, AIR (+ DXP/tyrosine) => TMP/TPP (module M00127, complete in this genome)
Step 1: Sulfur-carrier protein => Adenylyl-[sulfur-carrier protein]. Sulfur-carrier protein + ATP <=> Adenylyl-[sulfur-carrier protein] + Diphosphate (R07459, EC 2.7.7.73). Catalysed by sulfur carrier protein ThiS adenylyltransferase: AB185_05745.
Step 2: Adenylyl-[sulfur-carrier protein] => Thiocarboxy-[sulfur-carrier protein]. [Enzyme]-S-sulfanylcysteine + Adenylyl-[sulfur-carrier protein] + Reduced acceptor <=> AMP + Thiocarboxy-[sulfur-carrier protein] + [Enzyme]-cysteine + Acceptor (R07461, EC 2.8.1.4). Catalysed by tRNA uracil 4-sulfurtransferase: AB185_29655.
Step 3: New starting compound: L-Tyrosine => Iminoglycine. L-Tyrosine + S-Adenosyl-L-methionine + Reduced acceptor <=> Iminoglycine + 4-Cresol + 5'-Deoxyadenosine + L-Methionine + Acceptor (R10246, EC 4.1.99.19). Catalysed by 2-iminoacetate synthase: thiH (AB185_05760).
Step 4: 1-Deoxy-D-xylulose 5-phosphate + Iminoglycine + Thiocarboxy-[sulfur-carrier protein] => 2-[(2R,5Z)-2-Carboxy-4-methylthiazol-5(2H)-ylidene]ethyl phosphate. 1-Deoxy-D-xylulose 5-phosphate + Iminoglycine + Thiocarboxy-[sulfur-carrier protein] <=> 2-[(2R,5Z)-2-Carboxy-4-methylthiazol-5(2H)-ylidene]ethyl phosphate + Sulfur-carrier protein + 2 H2O (R10247, EC 2.8.1.10). Catalysed by thiazole synthase: AB185_05755.
Step 5: 2-[(2R,5Z)-2-Carboxy-4-methylthiazol-5(2H)-ylidene]ethyl phosphate => 2-(2-Carboxy-4-methylthiazol-5-yl)ethyl phosphate. Reaction R09977. No gene is listed for this step.
Step 6: New starting compound: Aminoimidazole ribotide => 4-Amino-2-methyl-5-(phosphooxymethyl)pyrimidine. Aminoimidazole ribotide + S-Adenosyl-L-methionine <=> 4-Amino-2-methyl-5-(phosphooxymethyl)pyrimidine + 5'-Deoxyadenosine + L-Methionine + Formate + CO (R03472, EC 4.1.99.17). Catalysed by phosphomethylpyrimidine synthase: AB185_05735.
Step 7: 4-Amino-2-methyl-5-(phosphooxymethyl)pyrimidine => 4-Amino-5-hydroxymethyl-2-methylpyrimidine diphosphate. ATP + 4-Amino-2-methyl-5-(phosphooxymethyl)pyrimidine <=> ADP + 4-Amino-5-hydroxymethyl-2-methylpyrimidine diphosphate (R04509, EC 2.7.4.7). Catalysed by hydroxymethylpyrimidine/phosphomethylpyrimidine kinase: AB185_16475.
Step 8: 4-Amino-5-hydroxymethyl-2-methylpyrimidine diphosphate + 2-(2-Carboxy-4-methylthiazol-5-yl)ethyl phosphate => Thiamin monophosphate. 4-Amino-5-hydroxymethyl-2-methylpyrimidine diphosphate + 2-(2-Carboxy-4-methylthiazol-5-yl)ethyl phosphate <=> Thiamin monophosphate + Diphosphate + CO2 (R10712, EC 2.5.1.3). Catalysed by thiamine-phosphate pyrophosphorylase: AB185_05740.
Step 9: Thiamin monophosphate => Thiamin diphosphate. ATP + Thiamin monophosphate <=> ADP + Thiamin diphosphate (R00617, EC 2.7.4.16). Catalysed by thiamine-monophosphate kinase: AB185_29685.

## Thiamine salvage pathway, HMP/HET => TMP (module M00899, complete in this genome)
Step 1: 5-(2-Hydroxyethyl)-4-methylthiazole => 4-Methyl-5-(2-phosphooxyethyl)thiazole. ATP + 5-(2-Hydroxyethyl)-4-methylthiazole <=> ADP + 4-Methyl-5-(2-phosphooxyethyl)thiazole (R04448, EC 2.7.1.50). Catalysed by hydroxyethylthiazole kinase: AB185_16470.
Step 2: New starting compound: 4-Amino-5-hydroxymethyl-2-methylpyrimidine => 4-Amino-2-methyl-5-(phosphooxymethyl)pyrimidine. ATP + 4-Amino-5-hydroxymethyl-2-methylpyrimidine <=> ADP + 4-Amino-2-methyl-5-(phosphooxymethyl)pyrimidine (R03471, EC 2.7.1.49). Catalysed by hydroxymethylpyrimidine/phosphomethylpyrimidine kinase: AB185_16475.
Step 3: 4-Amino-2-methyl-5-(phosphooxymethyl)pyrimidine => 4-Amino-5-hydroxymethyl-2-methylpyrimidine diphosphate. Reaction R04509 (AB185_16475), as in step 7 of module M00127.
Step 4: 4-Amino-5-hydroxymethyl-2-methylpyrimidine diphosphate + 4-Methyl-5-(2-phosphooxyethyl)thiazole => Thiamin monophosphate. 4-Amino-5-hydroxymethyl-2-methylpyrimidine diphosphate + 4-Methyl-5-(2-phosphooxyethyl)thiazole <=> Diphosphate + Thiamin monophosphate (R03223, EC 2.5.1.3). Catalysed by thiamine-phosphate pyrophosphorylase: AB185_05740.

## Further reactions
Thiamin monophosphate => Thiamine. Thiamin monophosphate + H2O <=> Thiamine + Orthophosphate (R02135, EC 3.1.3.1, 3.1.3.100). Catalysed by alkaline phosphatase: AB185_29890; ribosome biogenesis GTPase / thiamine phosphate phosphatase: AB185_33785.
Thiamin diphosphate => Thiamin monophosphate. Thiamin diphosphate + H2O <=> Thiamin monophosphate + Orthophosphate (R00615, EC 3.6.1.-). Catalysed by ribosome biogenesis GTPase / thiamine phosphate phosphatase: AB185_33785.
Thiamin diphosphate => Thiamin triphosphate. Thiamin diphosphate + ADP <=> Thiamin triphosphate + AMP (R11319, EC 2.7.4.3). Catalysed by adenylate kinase: adk (AB185_29225).
Thiamine => 4-Amino-5-hydroxymethyl-2-methylpyrimidine + 5-(2-Hydroxyethyl)-4-methylthiazole. Thiamine + H2O <=> 4-Amino-5-hydroxymethyl-2-methylpyrimidine + 5-(2-Hydroxyethyl)-4-methylthiazole + H+ (R02133, EC 3.5.99.2). Catalysed by thiaminase (transcriptional activator TenA): AB185_22545, AB185_22890.
Thiamine => Thiamin monophosphate. ATP + Thiamine <=> ADP + Thiamin monophosphate (R02134, EC 2.7.1.89). Catalysed by thiamine kinase: thiK (AB185_24770).
4-Amino-5-aminomethyl-2-methylpyrimidine => 4-Amino-5-hydroxymethyl-2-methylpyrimidine. 4-Amino-5-aminomethyl-2-methylpyrimidine + H2O <=> 4-Amino-5-hydroxymethyl-2-methylpyrimidine + Ammonia (R09993, EC 3.5.99.2). Catalysed by thiaminase (transcriptional activator TenA): AB185_22545, AB185_22890.
D-Glyceraldehyde 3-phosphate + Pyruvate => 1-Deoxy-D-xylulose 5-phosphate. Pyruvate + D-Glyceraldehyde 3-phosphate <=> 1-Deoxy-D-xylulose 5-phosphate + CO2 (R05636, EC 2.2.1.7). Catalysed by 1-deoxy-D-xylulose-5-phosphate synthase: AB185_29670.
[Enzyme]-cysteine + L-Cysteine => [Enzyme]-S-sulfanylcysteine. [Enzyme]-cysteine + L-Cysteine <=> [Enzyme]-S-sulfanylcysteine + L-Alanine (R07460, EC 2.8.1.7). Catalysed by cysteine desulfurase: AB185_16990, AB185_14605.

## Modules complete in this genome
Thiamine biosynthesis, prokaryotes, AIR (+ DXP/tyrosine) => TMP/TPP (M00127)
Thiamine salvage pathway, HMP/HET => TMP (M00899)
